One subsystem of blankName (QuantitativeBiology/ai-hackathon-humangem), a genome-scale metabolic model of Homo sapiens: 50 reactions and 9 genes.

1. MAR03053
   12,15,18,21-tetracosatetraenoyl-CoA + 11 CoA + 7 FAD + 11 H2O + 11 NAD+ -> 12 acetyl-CoA + 7 FADH2 + 11 H+ + 11 NADH  (peroxisome)

2. MAR03054
   (9Z,12Z,15Z,18Z,21Z)-tetracosapentaenoyl-CoA + 11 CoA + 6 FAD + 11 H2O + 11 NAD+ -> 12 acetyl-CoA + 6 FADH2 + 11 H+ + 11 NADH  (peroxisome)

3. MAR03055
   (9Z,12Z,15Z,18Z)-tetracosatetraenoyl-CoA + 11 CoA + 11 FAD + 11 H2O + 11 NAD+ -> 12 acetyl-CoA + 11 FADH2 + 3 H+ + 11 NADH  (peroxisome)

4. MAR03057, EC 1.3.3.6
   FAD + hexacosanoyl-CoA -> (2E)-hexacosenoyl-CoA + FADH2  (peroxisome)
   Genes: ACOX3 or ACOX1
   Evidence: PMID 7876265, 17458872
   MetaNetX MNXR124346

5. MAR03058, EC 4.2.1.17
   (2E)-hexacosenoyl-CoA + H2O -> 3-hydroxyhexacosanoyl-CoA  (peroxisome)
   Genes: HADHA and EHHADH and ECI1 and ECI2
   Evidence: PMID 16385454, 8902629, 9089413
   MetaNetX MNXR124345

6. MAR03059, EC 1.1.1.35, 1.1.1.211
   3-hydroxyhexacosanoyl-CoA + NAD+ -> 3-oxohexacosanoyl-CoA + H+ + NADH  (peroxisome)
   Genes: ACAA1 and EHHADH and HSD17B4
   Evidence: PMID 16385454, 8902629, 9089413
   MetaNetX MNXR124344

7. MAR03060, EC 2.3.1.16
   3-oxohexacosanoyl-CoA + CoA -> acetyl-CoA + tetracosanoyl-CoA  (peroxisome)
   Genes: ACAA1 and MYO5B
   Evidence: PMID 1679347
   MetaNetX MNXR124343

8. MAR03062, EC 1.3.3.6
   FAD + tetracosanoyl-CoA -> (2E)-tetracosenoyl-CoA + FADH2  (peroxisome)
   Genes: ACOX3 or ACOX1
   Rhea 40320, 40319

9. MAR03063, EC 4.2.1.17
   (2E)-tetracosenoyl-CoA + H2O -> 3-hydroxytetracosanoyl-CoA  (peroxisome)
   Genes: HADHA and EHHADH and ECI1 and ECI2

10. MAR03064, EC 1.1.1.35, 1.1.1.211
   3-hydroxytetracosanoyl-CoA + NAD+ -> 3-oxotetracosanoyl-CoA + H+ + NADH  (peroxisome)
   Genes: ACAA1 and EHHADH and HSD17B4

11. MAR03065, EC 2.3.1.16
   3-oxotetracosanoyl-CoA + CoA -> acetyl-CoA + docosanoyl-CoA  (peroxisome)
   Genes: ACAA1 and MYO5B

12. MAR03066, EC 1.3.3.6
   docosanoyl-CoA + FAD -> (2E)-docosenoyl-CoA + FADH2  (peroxisome)
   Genes: ACOX3 or ACOX1

13. MAR03067, EC 4.2.1.17
   (2E)-docosenoyl-CoA + H2O -> 3-hydroxydocosanoyl-CoA  (peroxisome)
   Genes: HADHA and EHHADH and ECI1 and ECI2

14. MAR03068, EC 1.1.1.35, 1.1.1.211
   3-hydroxydocosanoyl-CoA + NAD+ -> 3-oxodocosanoyl-CoA + H+ + NADH  (peroxisome)
   Genes: ACAA1 and EHHADH and HSD17B4

15. MAR03069, EC 2.3.1.16
   3-oxodocosanoyl-CoA + CoA -> acetyl-CoA + eicosanoyl-CoA  (peroxisome)
   Genes: ACAA1 and MYO5B

16. MAR03070, EC 1.3.3.6
   eicosanoyl-CoA + FAD -> (2E)-eicosenoyl-CoA + FADH2  (peroxisome)
   Genes: ACOX3 or ACOX1

17. MAR03071, EC 4.2.1.17
   (2E)-eicosenoyl-CoA + H2O -> 3-hydroxyeicosanoyl-CoA  (peroxisome)
   Genes: HADHA and EHHADH and ECI1 and ECI2

18. MAR03072, EC 1.1.1.35, 1.1.1.211
   3-hydroxyeicosanoyl-CoA + NAD+ -> 3-oxoeicosanoyl-CoA + H+ + NADH  (peroxisome)
   Genes: ACAA1 and EHHADH and HSD17B4

19. MAR03073, EC 2.3.1.16
   3-oxoeicosanoyl-CoA + CoA -> acetyl-CoA + stearoyl-CoA  (peroxisome)
   Genes: ACAA1 and MYO5B

20. MAR03074, EC 1.3.3.6
   FAD + stearoyl-CoA -> (2E)-octadecenoyl-CoA + FADH2  (peroxisome)
   Genes: ACOX3 or ACOX1

21. MAR03075, EC 4.2.1.17
   (2E)-octadecenoyl-CoA + H2O -> 3-hydroxyoctadecanoyl-CoA  (peroxisome)
   Genes: HADHA and EHHADH and ECI1 and ECI2
   Rhea 35349, 35347; KEGG R07760

22. MAR03076, EC 1.1.1.35, 1.1.1.211
   3-hydroxyoctadecanoyl-CoA + NAD+ -> 3-oxooctadecanoyl-CoA + H+ + NADH  (peroxisome)
   Genes: ACAA1 and EHHADH and HSD17B4
   Rhea 35276, 35275

23. MAR03077, EC 2.3.1.16
   3-oxooctadecanoyl-CoA + CoA -> acetyl-CoA + palmitoyl-CoA  (peroxisome)
   Genes: ACAA1 and MYO5B

24. MAR03078, EC 1.3.3.6
   FAD + palmitoyl-CoA -> (2E)-hexadecenoyl-CoA + FADH2  (peroxisome)
   Genes: ACOX3 or ACOX1
   Evidence: PMID 17603022, 6240978, 7876265
   MetaNetX MNXR95367

25. (S)-3-Hydroxyhexadecanoyl-CoA hydro-lyase, EC 4.2.1.17
   (2E)-hexadecenoyl-CoA + H2O -> (S)-3-hydroxyhexadecanoyl-CoA  (peroxisome)
   Genes: HADHA and EHHADH and ECI1 and ECI2
   Evidence: PMID 8012501, 8188243
   Rhea 31163; KEGG R04738; MetaNetX MNXR97892

26. (S)-3-Hydroxyhexadecanoyl-CoA:NAD+ oxidoreductase, EC 1.1.1.35, 1.1.1.211
   (S)-3-hydroxyhexadecanoyl-CoA + NAD+ -> 3-oxopalmitoyl-CoA + H+ + NADH  (peroxisome)
   Genes: ACAA1 and EHHADH and HSD17B4
   Evidence: PMID 10231530, 10329704, 1550553, 1651711, 7150615, 8188243, 8687463, 9553139
   Rhea 31159; KEGG R04737; MetaNetX MNXR100548

27. myristoyl-CoA:acetylCoA C-myristoyltransferase, EC 2.3.1.16
   3-oxopalmitoyl-CoA + CoA -> acetyl-CoA + myristoyl-CoA  (peroxisome)
   Genes: ACAA1 and MYO5B
   Evidence: PMID 10706581, 1121274, 1679347, 3194209, 6378901, 8241273
   Rhea 18161; KEGG R03991; MetaNetX MNXR95203

28. MAR03082, EC 1.3.3.6
   FAD + myristoyl-CoA -> (2E)-tetradecenoyl-CoA + FADH2  (peroxisome)
   Genes: ACOX3 or ACOX1
   Evidence: PMID 17603022, 6240978, 7876265

29. (S)-3-Hydroxytetradecanoyl-CoA hydro-lyase, EC 4.2.1.17
   (2E)-tetradecenoyl-CoA + H2O -> (S)-3-hydroxytetradecanoyl-CoA  (peroxisome)
   Genes: HADHA and EHHADH and ECI1 and ECI2
   Evidence: PMID 8012501, 8188243
   Rhea 31171; KEGG R04740; MetaNetX MNXR97891

30. (S)-3-Hydroxytetradecanoyl-CoA:NAD+ oxidoreductase, EC 1.1.1.35, 1.1.1.211
   (S)-3-hydroxytetradecanoyl-CoA + NAD+ -> 3-oxotetradecanoyl-CoA + H+ + NADH  (peroxisome)
   Genes: ACAA1 and EHHADH and HSD17B4
   Evidence: PMID 10231530, 10329704, 1550553, 1651711, 7150615, 8188243, 8687463, 9553139
   Rhea 31167; KEGG R04739; MetaNetX MNXR100547

31. Lauroyl-CoA:acetyl-CoA C-acyltransferase, EC 2.3.1.16
   3-oxotetradecanoyl-CoA + CoA -> acetyl-CoA + lauroyl-CoA  (peroxisome)
   Genes: ACAA1 and MYO5B
   Evidence: PMID 1121274, 1679347, 3194209, 6378901, 8241273
   Rhea 31091; KEGG R03858; MetaNetX MNXR95201

32. MAR03086, EC 1.3.3.6
   FAD + lauroyl-CoA -> (2E)-dodecenoyl-CoA + FADH2  (peroxisome)
   Genes: ACOX3 or ACOX1
   Evidence: PMID 17603022, 6240978, 7876265
   MetaNetX MNXR95365

33. (S)-3-Hydroxydodecanoyl-CoA hydro-lyase, EC 4.2.1.17
   (2E)-dodecenoyl-CoA + H2O -> (S)-3-hydroxydodecanoyl-CoA  (peroxisome)
   Genes: HADHA and EHHADH and ECI1 and ECI2
   Evidence: PMID 8012501, 8188243
   Rhea 31075; KEGG R04170; MetaNetX MNXR97890

34. (S)-3-hydroxydodecanoyl-CoA:NAD+ oxidoreductase, EC 1.1.1.35, 1.1.1.211
   (S)-3-hydroxydodecanoyl-CoA + NAD+ -> 3-oxododecanoyl-CoA + H+ + NADH  (peroxisome)
   Genes: ACAA1 and EHHADH and HSD17B4
   Evidence: PMID 10231530, 10329704, 1550553, 1651711, 7150615, 8188243, 8687463, 9553139
   Rhea 31179; KEGG R04741; MetaNetX MNXR100546

35. Decanoyl-CoA:acetyl-CoA C-acyltransferase, EC 2.3.1.16
   3-oxododecanoyl-CoA + CoA -> acetyl-CoA + decanoyl-CoA  (peroxisome)
   Genes: ACAA1 and MYO5B
   Evidence: PMID 1121274, 1679347, 3194209, 6378901, 8241273
   Rhea 31185, 31183; KEGG R04742; MetaNetX MNXR95199, MNXR95200

36. MAR03090, EC 1.3.3.6
   decanoyl-CoA + FAD -> (2E)-decenoyl-CoA + FADH2  (peroxisome)
   Genes: ACOX3 or ACOX1
   Evidence: PMID 17603022, 6240978, 7876265
   Rhea 40180, 40179; MetaNetX MNXR95364

37. (S)-Hydroxydecanoyl-CoA hydro-lyase, EC 4.2.1.17
   (2E)-decenoyl-CoA + H2O -> (S)-hydroxydecanoyl-CoA  (peroxisome)
   Genes: HADHA and EHHADH and ECI1 and ECI2
   Evidence: PMID 8012501, 8188243
   Rhea 31191; KEGG R04744; MetaNetX MNXR97889

38. (S)-hydroxydecanoyl-CoA:NAD+ oxidoreductase, EC 1.1.1.35, 1.1.1.211
   (S)-hydroxydecanoyl-CoA + NAD+ -> 3-oxodecanoyl-CoA + H+ + NADH  (peroxisome)
   Genes: ACAA1 and EHHADH and HSD17B4
   Evidence: PMID 10231530, 10329704, 1550553, 1651711, 7150615, 8188243, 8687463, 9553139
   Rhea 31187; KEGG R04743; MetaNetX MNXR100545

39. Octanoyl-CoA:acetyl-CoA C-acyltransferase, EC 2.3.1.16
   3-oxodecanoyl-CoA + CoA -> acetyl-CoA + octanoyl-CoA  (peroxisome)
   Genes: ACAA1 and MYO5B
   Evidence: PMID 1121274, 1679347, 3194209, 6378901, 8241273
   Rhea 31089, 31087; KEGG R03778; MetaNetX MNXR95198

40. MAR03094, EC 1.3.3.6
   FAD + octanoyl-CoA -> (2E)-octenoyl-CoA + FADH2  (peroxisome)
   Genes: ACOX3 or ACOX1
   Evidence: PMID 13295225, 3597357
   Rhea 40176, 40175

41. (S)-Hydroxyoctanoyl-CoA hydro-lyase, EC 4.2.1.17
   (2E)-octenoyl-CoA + H2O -> (S)-hydroxyoctanoyl-CoA  (peroxisome)
   Genes: HADHA and EHHADH and ECI1 and ECI2
   Evidence: PMID 8012501, 8188243, 13295248
   Rhea 31199; KEGG R04746

42. (S)-hydroxyoctanoyl-CoA:NAD+ oxidoreductase, EC 1.1.1.35, 1.1.1.211
   (S)-hydroxyoctanoyl-CoA + NAD+ -> 3-oxooctanoyl-CoA + H+ + NADH  (peroxisome)
   Genes: ACAA1 and EHHADH and HSD17B4
   Evidence: PMID 10231530, 10329704, 1550553, 1651711, 7150615, 8188243, 8687463, 9553139, 8687463
   Rhea 31195; KEGG R04745

43. Hexanoyl-CoA:acetyl-CoA C-acyltransferase, EC 2.3.1.16
   3-oxooctanoyl-CoA + CoA -> acetyl-CoA + hexanoyl-CoA  (peroxisome)
   Genes: ACAA1 and MYO5B
   Evidence: PMID 1121274, 1679347, 3194209, 6378901, 8241273, 1550553
   Rhea 31205, 31203; KEGG R04747

44. MAR03098, EC 1.3.3.6
   FAD + hexanoyl-CoA -> (2E)-hexenoyl-CoA + FADH2  (peroxisome)
   Genes: ACOX3 or ACOX1
   Evidence: PMID 13295225, 3597357
   Rhea 40312, 40311

45. (S)-Hydroxyhexanoyl-CoA hydro-lyase, EC 4.2.1.17
   (2E)-hexenoyl-CoA + H2O -> (S)-hydroxyhexanoyl-CoA  (peroxisome)
   Genes: HADHA and EHHADH and ECI1 and ECI2
   Evidence: PMID 8012501, 8188243, 13295248
   Rhea 30547; KEGG R04749

46. (S)-hydroxyhexanoyl-CoA:NAD+ oxidoreductase, EC 1.1.1.35, 1.1.1.211
   (S)-hydroxyhexanoyl-CoA + NAD+ -> 3-oxohexanoyl-CoA + H+ + NADH  (peroxisome)
   Genes: ACAA1 and EHHADH and HSD17B4
   Evidence: PMID 10231530, 10329704, 1550553, 1651711, 7150615, 8188243, 8687463, 9553139, 8687463
   Rhea 31143; KEGG R04748

47. butanoyl-CoA:acetyl-CoA C-butanoyltransferase, EC 2.3.1.16
   3-oxohexanoyl-CoA + CoA -> acetyl-CoA + butyryl-CoA  (peroxisome)
   Genes: ACAA1 and MYO5B
   Evidence: PMID 10806397, 1121274, 1679347, 1735445, 1979337, 2048733, 3194209, 6378901, 8241273, 1550553
   Rhea 31111; KEGG R01177

48. MAR03102, EC 1.3.3.6
   butyryl-CoA + FAD -> crotonyl-CoA + FADH2  (peroxisome)
   Genes: ACOX3 or ACOX1
   Evidence: PMID 13295225, 3597357

49. (S)-3-hydroxybutanoyl-CoA hydro-lyase, EC 4.2.1.17
   crotonyl-CoA + H2O -> (S)-3-hydroxybutyryl-CoA  (peroxisome)
   Genes: HADHA and EHHADH and ECI1 and ECI2
   Evidence: PMID 1735445, 8012501, 8188243, 13295248
   Rhea 26558; KEGG R03026

50. (S)-3-Hydroxybutanoyl-CoA:NAD+ oxidoreductase, EC 1.1.1.35, 1.1.1.211
   (S)-3-hydroxybutyryl-CoA + NAD+ -> acetoacetyl-CoA + H+ + NADH  (peroxisome)
   Genes: ACAA1 and EHHADH and HSD17B4
   Evidence: PMID 10231530, 10329704, 1651711, 1735445, 6773478, 7150615, 8188243, 8687463, 9553139, 8687463, 10231530
   Rhea 30799; KEGG R01975

Subsystem: Beta oxidation of even-chain fatty acids (peroxisomal)